Histidine metabolism in Mycobacterium tuberculosis H37Rv
Subsystem of Published model iNJ661, a genome-scale metabolic model of Mycobacterium tuberculosis H37Rv. It holds 9 reactions and 10 genes.
The model file names no subsystems; reactions are grouped by the subsystem or pathway that their identifiers have in BiGG, VMH, KEGG or MetaCyc, so a group may be only a fragment of its pathway.

1. Imidazole-glycerol-3-phosphate synthase, EC 2.4.2.-, 4.1.3.-, 4.3.2.
   L-Glutamine + 5-[(5-phospho-1-deoxyribulos-1-ylamino)methylideneamino]-1-(5-phosphoribosyl)imidazole-4-carboxamide → 5-Amino-1-(5-Phospho-D-ribosyl)imidazole-4-carboxamide + D-erythro-1-(Imidazol-4-yl)glycerol 3-phosphate + L-Glutamate + H+  (cytosol)
   Genes: hisF

2. imidazoleglycerol-phosphate dehydratase, EC 4.2.1.19
   D-erythro-1-(Imidazol-4-yl)glycerol 3-phosphate → H2O + 3-(Imidazol-4-yl)-2-oxopropyl phosphate  (cytosol)
   Genes: hisB

3. histidinol-phosphate transaminase, EC 2.6.1.9
   L-Glutamate + 3-(Imidazol-4-yl)-2-oxopropyl phosphate → 2-Oxoglutarate + L-Histidinol phosphate  (cytosol)
   Genes: hisC1 or hisC2 or cobC

4. histidinol-phosphatase, EC 3.1.3.15
   H2O + L-Histidinol phosphate → L-Histidinol + Phosphate  (cytosol)

5. histidinol dehydrogenase, EC 1.1.1.23
   H2O + L-Histidinol + 2 NAD+ → 3 H+ + L-Histidine + 2 NADH  (cytosol)
   Genes: hisD

6. phosphoribosylpyrophosphate synthetase, EC 2.7.6.1
   ATP + alpha-D-Ribose 5-phosphate ⇌ AMP + H+ + 5-Phospho-alpha-D-ribose 1-diphosphate  (cytosol)
   Genes: prsA

7. ATP phosphoribosyltransferase, EC 2.4.2.17
   ATP + 5-Phospho-alpha-D-ribose 1-diphosphate → Diphosphate + 1-(5-Phosphoribosyl)-ATP  (cytosol)
   Genes: hisG

8. phosphoribosyl-ATP pyrophosphatase, EC 3.6.1.31
   H2O + 1-(5-Phosphoribosyl)-ATP → H+ + Diphosphate + 1-(5-Phosphoribosyl)-AMP  (cytosol)
   Genes: hisE

9. phosphoribosyl-AMP cyclohydrolase, EC 3.5.4.19
   H2O + 1-(5-Phosphoribosyl)-AMP → 1-(5-Phosphoribosyl)-5-[(5-phosphoribosylamino)methylideneamino]imidazole-4-carboxamide  (cytosol)
   Genes: hisI